Nitrogen Metabolism in an organism or community that the file does not name
Subsystem of iAF987 (SBRG/bigg_models_data), a genome-scale metabolic model of an organism or community that the file does not name. It holds 11 reactions and 27 genes.

- Agmatine + H2O -> N-Carbamoylputrescine + H+ + Ammonium in the cytosol. agmatine deaminase (EC 3.5.3.12), encoded by Gmet_0711.
- N-Carbamoylputrescine + 2 H+ + 2 H2O -> Bicarbonate + Ammonium + Putrescine in the cytosol. N-carbamoylputrescine amidohydrolase (EC 3.5.1.53), encoded by Gmet_0710.
- 2 H+ [cytosol] + Menaquinol 8 [cytosol] + Nitrate [cytosol] -> H2O [cytosol] + Menaquinone 8 [cytosol] + Nitrite [cytosol] + 2 H+ [periplasm]. Nitrate reductase (Menaquinol-8) (periplasm), encoded by (Gmet_0328 and Gmet_0329 and Gmet_0330 and Gmet_0332 and Gmet_0331) or (Gmet_1019 and Gmet_1020 and Gmet_1021 and Gmet_1022 and Gmet_0331).
- 2 Ferrocytochrome C [cytosol] + 4 H+ [cytosol] + Nitrate [cytosol] -> 2 Ferricytochrome c [cytosol] + H2O [cytosol] + Nitrite [cytosol] + 2 H+ [periplasm]. Nitrate reductase (Cytochrome c) periplasmic, encoded by (Gmet_0328 and Gmet_0329 and Gmet_0330 and Gmet_0332 and Gmet_0331) or (Gmet_1019 and Gmet_1020 and Gmet_1021 and Gmet_1022 and Gmet_0331).
- 2 H+ + 2 Nitric oxide + 2 rubredoxin reduced -> H2O + Nitrous oxide + 2 rubredoxin oxidized in the cytosol. Nitric oxide reductase (rubredoxin), encoded by (Gmet_3171 and Gmet_3243) or (Gmet_3241 and Gmet_3243).
- H+ + Nitrous oxide + Nicotinamide adenine dinucleotide - reduced -> H2O + nitrogen + Nicotinamide adenine dinucleotide in the cytosol. nitrous oxide reductase (nadh) (EC 1.7.99.6), encoded by Gmet_2834.
- 16 ATP + 4 ferredoxin (reduced form 4:2) + 16 H2O + nitrogen -> 16 ADP + 4 ferredoxin (oxidized form 4:2) + 6 H+ + H2 + 2 Ammonium + 16 Phosphate in the cytosol. nitrogenase (EC 1.18.6.1), encoded by Gmet_0672 and Gmet_0673 and Gmet_0663 and Gmet_0669 and Gmet_0662 and Gmet_0664 and Gmet_0671.
- Menaquinol 8 [cytosol] + 2 Nitric oxide [periplasm] -> Menaquinone 8 [cytosol] + H2O [periplasm] + Nitrous oxide [periplasm]. Nitric Oxide reductase (cytochrome b) periplasmic, encoded by Gmet_3493.
- 2 2-Nitropropane + O2 -> 2 Acetone + 2 H+ + 2 Nitrite in the cytosol. 2-nitropropane dioxygenase (EC 1.13.11.32), encoded by Gmet_1293.
- 3 Menaquinol 8 [cytosol] + 2 H+ [periplasm] + Nitrite [periplasm] -> 3 Menaquinone 8 [cytosol] + 2 H2O [periplasm] + Ammonium [periplasm]. nitrite Reductase (Menaquinole-8, periplasm), encoded by (Gmet_0294 and Gmet_0295) or (Gmet_0296 and Gmet_0295).
- 8 H+ + Nitrite + 6 Periplasmic cytochromes c type - reduced -> 2 H2O + Ammonium + 6 Periplasmic cytochromes c type oxidized in the periplasm. nitrite reductase (cytochrome) periplasmic (EC 1.7.2.1), encoded by Gmet_0294 or Gmet_0296.

Genes: Gmet_0711, Gmet_0710, Gmet_2834, Gmet_0672, Gmet_0673, Gmet_0663, Gmet_0669, Gmet_0662, Gmet_0664, Gmet_0671, Gmet_0328, Gmet_0329, Gmet_0330, Gmet_0332, Gmet_0331, Gmet_1019, Gmet_1020, Gmet_1021, Gmet_1022, Gmet_3171, Gmet_3243, Gmet_3241, Gmet_3493, Gmet_1293, Gmet_0294, Gmet_0295, Gmet_0296